Path2Models BMID000000140965: D-Glutamine and D-glutamate metabolism
Organism: Verrucosispora maris (strain AB-18-032)
6 reactions and 33 genes.
The model assigns no subsystems; reactions are grouped by the KEGG pathway of their KEGG reaction, so a group may be only a fragment of its pathway. Arrows are two-way because the pipeline did not curate directions.

1. UDP-N-acetylmuramoyl-L-alanine:D-glutamate ligase(ADP-forming) (MNXR5205_i), EC 6.3.2.9
   H(+) + ADP + phosphate + UDP-N-acetylmuramoyl-L-alanyl-D-glutamate(4-) <=> UDP-N-acetylmuramoyl-L-alaninate(3-) + ATP + D-glutamate  (intracellular)
   Genes: VAB18032_25490 or MetaCyc_GI1P_4203_MONOMER
   KEGG R02783

2. glutamate racemase (MNXR31606_i), EC 5.1.1.3
   L-glutamate <=> D-glutamate  (intracellular)
   Genes: MetaCyc_GI1P_4087_MONOMER
   KEGG R00260

3. UDP-N-acetylmuramate:L-alanine ligase (ADP-forming) (MNXR55986_i), EC 6.3.2.8
   H(+) + UDP-N-acetylmuramoyl-L-alaninate(3-) + ADP + phosphate <=> ATP + L-alanine zwitterion + UDP-N-acetyl-alpha-D-muramate  (intracellular)
   Genes: VAB18032_26796 or MetaCyc_GI1P_4440_MONOMER
   KEGG R03193

4. L-Glutamine amidohydrolase (MNXR32746_i), EC 1.4.1.13, 1.4.7.1, 3.5.1.2, 3.5.1.38, 4.3.3.6, 6.3.5.4, 6.3.5.5
   H2O + L-glutamine zwitterion <=> NH4(+) + L-glutamate  (intracellular)
   Genes: VAB18032_11875 or VAB18032_27461 or VAB18032_27521 or MetaCyc_GI1P_43_MONOMER or MetaCyc_GI1P_872_MONOMER or MetaCyc_GI1P_969_MONOMER or MetaCyc_GI1P_1814_MONOMER or MetaCyc_GI1P_2021_MONOMER or MetaCyc_GI1P_2112_MONOMER or MetaCyc_GI1P_2113_MONOMER or MetaCyc_GI1P_2428_MONOMER or MetaCyc_GI1P_2717_MONOMER or MetaCyc_GI1P_3323_MONOMER or MetaCyc_GI1P_3537_MONOMER or MetaCyc_GI1P_3832_MONOMER or MetaCyc_GI1P_4090_MONOMER or MetaCyc_GI1P_4248_MONOMER or MetaCyc_GI1P_4396_MONOMER or MetaCyc_GI1P_5703_MONOMER or MetaCyc_GI1P_5843_MONOMER
   KEGG R00256

5. L-glutamate:NAD+ oxidoreductase (deaminating) (MNXR32818_i), EC 1.4.1.2, 1.4.1.3, 1.4.1.4
   H2O + NAD(+) + L-glutamate <=> H(+) + NADH(2-) + NH4(+) + 2-oxoglutarate  (intracellular)
   Genes: VAB18032_29386 or VAB18032_22235 or VAB18032_17010 or VAB18032_26551 or VAB18032_26556 or MetaCyc_GI1P_4965_MONOMER
   KEGG R00243

6. L-Glutamate:NADP+ oxidoreductase (deaminating) (MNXR33333_i), EC 1.4.1.13, 1.4.1.2, 1.4.1.3, 1.4.1.4
   H2O + NADP(+) + L-glutamate <=> H(+) + NH4(+) + 2-oxoglutarate + NADPH  (intracellular)
   Genes: VAB18032_22235 or VAB18032_17010 or VAB18032_26551 or VAB18032_26556 or VAB18032_29386 or MetaCyc_GI1P_4396_MONOMER or MetaCyc_GI1P_2511_MONOMER or MetaCyc_GI1P_3553_MONOMER
   KEGG R00248